A KEGG organism pathway
Organism: Azospirillum brasilense Sp 7 (Prokaryotes > Bacteria > Alphaproteobacteria > Azospirillum) (part 4 of 8)
Genes are placed on KEGG's reference pathway by orthology. The organism may not use every step.

Reaction sequence 61:
4. 5-Aminolevulinate <=> Porphobilinogen. 2 5-Aminolevulinate <=> Porphobilinogen + 2 H2O (R00036, EC 4.2.1.24). Catalysed by porphobilinogen synthase: AMK58_07445.
5. Porphobilinogen <=> Hydroxymethylbilane. 4 Porphobilinogen + H2O <=> Hydroxymethylbilane + 4 Ammonia (R00084, EC 2.5.1.61). Catalysed by hydroxymethylbilane synthase: AMK58_02025, AMK58_28545.
6. Hydroxymethylbilane <=> Uroporphyrinogen III. Hydroxymethylbilane <=> Uroporphyrinogen III + H2O (R03165, EC 4.2.1.75). Catalysed by uroporphyrinogen-III synthase: AMK58_02020, AMK58_28540.
7. Uroporphyrinogen III <=> Coproporphyrinogen III. Uroporphyrinogen III <=> Coproporphyrinogen III + 4 CO2 (R03197, EC 4.1.1.37). Catalysed by uroporphyrinogen decarboxylase: AMK58_00425.
8. Coproporphyrinogen III <=> Protoporphyrinogen IX. Coproporphyrinogen III + Oxygen <=> Protoporphyrinogen IX + 2 CO2 + 2 H2O (R03220, EC 1.3.3.3). Catalysed by coproporphyrinogen III oxidase: AMK58_15470. Alternatively: Coproporphyrinogen III + 2 S-Adenosyl-L-methionine <=> Protoporphyrinogen IX + 2 CO2 + 2 L-Methionine + 2 5'-Deoxyadenosine (R06895, EC 1.3.98.3). Catalysed by oxygen-independent coproporphyrinogen III oxidase: AMK58_12040.
9. Protoporphyrinogen IX <=> Protoporphyrin. Protoporphyrinogen IX + 3 Acceptor <=> Protoporphyrin + 3 Reduced acceptor (R12605, EC 1.3.99.-). Catalysed by protoporphyrinogen IX oxidase: AMK58_00430.
10. Protoporphyrin <=> Heme. Protoporphyrin + Fe2+ <=> Heme + 2 H+ (R00310, EC 4.98.1.1). Catalysed by protoporphyrin/coproporphyrin ferrochelatase: hemH (AMK58_16545).

Reaction sequence 62 (genes listed for only part of it):
1. Uroporphyrinogen III <=> Precorrin 2. Reaction R03194 (AMK58_08195, AMK58_14895, AMK58_21380, AMK58_28590), as in step 1 of reaction sequence 57.
2. Precorrin 2 <=> Precorrin 3A. S-Adenosyl-L-methionine + Precorrin 2 <=> S-Adenosyl-L-homocysteine + Precorrin 3A + H+ (R03948, EC 2.1.1.130). Catalysed by precorrin-2/cobalt-factor-2 C20-methyltransferase: AMK58_14930.
3. Precorrin 3A <=> Precorrin 3B. Precorrin 3A + Oxygen + NADH + H+ <=> Precorrin 3B + NAD+ + H2O (R05217, EC 1.14.13.83). Catalysed by precorrin-3B synthase: AMK58_14940.
4. Precorrin 3B <=> Precorrin 4. S-Adenosyl-L-methionine + Precorrin 3B <=> S-Adenosyl-L-homocysteine + Precorrin 4 (R05180, EC 2.1.1.131). Catalysed by precorrin-3B C17-methyltransferase / cobalt-factor III methyltransferase: AMK58_14925.
5. Precorrin 4 <=> Precorrin 5. S-Adenosyl-L-methionine + Precorrin 4 <=> S-Adenosyl-L-homocysteine + Precorrin 5 (R05181, EC 2.1.1.133). Catalysed by precorrin-4/cobalt-precorrin-4 C11-methyltransferase: AMK58_14905.
6. Precorrin 5 <=> Precorrin 6X. Reaction R05219. No gene is listed for this step.
7. Precorrin 6X <=> Precorrin 6Y. Precorrin 6Y + NADP+ <=> Precorrin 6X + NADPH + H+ (R05150, EC 1.3.1.54). Catalysed by precorrin-6A/cobalt-precorrin-6A reductase: AMK58_14920.
8. Precorrin 6Y <=> Precorrin 8X. 2 S-Adenosyl-L-methionine + Precorrin 6Y <=> 2 S-Adenosyl-L-homocysteine + Precorrin 8X + CO2 (R05149, EC 2.1.1.132). Catalysed by precorrin-6B C5,15-methyltransferase / cobalt-precorrin-6B C5,C15-methyltransferase: AMK58_14915.
9. Precorrin 8X <=> Hydrogenobyrinate (R05177, EC 5.4.99.61). Catalysed by precorrin-8X/cobalt-precorrin-8 methylmutase: cobH.
10. Hydrogenobyrinate <=> Hydrogenobyrinate a,c diamide. Hydrogenobyrinate + 2 L-Glutamine + 2 ATP + 2 H2O <=> Hydrogenobyrinate a,c diamide + 2 Orthophosphate + 2 L-Glutamate + 2 ADP (R05224, EC 6.3.5.9). Catalysed by cobyrinic acid a,c-diamide synthase: AMK58_14890.
11. Hydrogenobyrinate a,c diamide <=> Cob(II)yrinate a,c diamide. Hydrogenobyrinate a,c diamide + Cobalt ion + ATP + H2O <=> Cob(II)yrinate a,c diamide + Orthophosphate + ADP + H+ (R05227, EC 6.6.1.2). Catalysed by cobaltochelatase CobN: AMK58_14945, AMK58_27875; cobaltochelatase CobS: AMK58_12530; cobaltochelatase CobT: AMK58_12540.

Reaction sequence 63 (genes listed for only part of it):
1. UDP-N-acetyl-alpha-D-glucosamine <=> UDP-3-O-(3-hydroxytetradecanoyl)-N-acetylglucosamine. (3R)-3-Hydroxytetradecanoyl-[acyl-carrier protein] + UDP-N-acetyl-alpha-D-glucosamine <=> Acyl-carrier protein + UDP-3-O-(3-hydroxytetradecanoyl)-N-acetylglucosamine (R04567, EC 2.3.1.129). Catalysed by UDP-N-acetylglucosamine acyltransferase: AMK58_06310.
2. UDP-3-O-(3-hydroxytetradecanoyl)-N-acetylglucosamine <=> UDP-3-O-(3-hydroxytetradecanoyl)-D-glucosamine. UDP-3-O-(3-hydroxytetradecanoyl)-N-acetylglucosamine + H2O <=> UDP-3-O-(3-hydroxytetradecanoyl)-D-glucosamine + Acetate (R04587, EC 3.5.1.108). Catalysed by UDP-3-O-[3-hydroxymyristoyl] N-acetylglucosamine deacetylase: AMK58_03885.
3. UDP-3-O-(3-hydroxytetradecanoyl)-D-glucosamine <=> UDP-2,3-bis(3-hydroxytetradecanoyl)glucosamine. UDP-3-O-(3-hydroxytetradecanoyl)-D-glucosamine + (3R)-3-Hydroxytetradecanoyl-[acyl-carrier protein] <=> UDP-2,3-bis(3-hydroxytetradecanoyl)glucosamine + Acyl-carrier protein (R04550, EC 2.3.1.191). Catalysed by UDP-3-O-[3-hydroxymyristoyl] glucosamine N-acyltransferase: AMK58_12305.
4. UDP-2,3-bis(3-hydroxytetradecanoyl)glucosamine <=> Lipid X. UDP-2,3-bis(3-hydroxytetradecanoyl)glucosamine + H2O <=> UMP + Lipid X (R04549, EC 3.6.1.54). Catalysed by UDP-2,3-diacylglucosamine hydrolase: AMK58_06315.
5. UDP-2,3-bis(3-hydroxytetradecanoyl)glucosamine + Lipid X <=> Lipid A disaccharide. UDP-2,3-bis(3-hydroxytetradecanoyl)glucosamine + Lipid X <=> UDP + Lipid A disaccharide (R04606, EC 2.4.1.182). Catalysed by lipid-A-disaccharide synthase: AMK58_06320.
6. Lipid A disaccharide <=> 2,3,2'3'-Tetrakis(3-hydroxytetradecanoyl)-D-glucosaminyl-1,6-beta-D-glucosamine 1,4'-bisphosphate. ATP + Lipid A disaccharide <=> ADP + 2,3,2'3'-Tetrakis(3-hydroxytetradecanoyl)-D-glucosaminyl-1,6-beta-D-glucosamine 1,4'-bisphosphate (R04657, EC 2.7.1.130). Catalysed by tetraacyldisaccharide 4'-kinase: AMK58_10830.
7. 2,3,2'3'-Tetrakis(3-hydroxytetradecanoyl)-D-glucosaminyl-1,6-beta-D-glucosamine 1,4'-bisphosphate <=> 3-Deoxy-D-manno-octulosonyl-lipid IV(A). 2,3,2'3'-Tetrakis(3-hydroxytetradecanoyl)-D-glucosaminyl-1,6-beta-D-glucosamine 1,4'-bisphosphate + CMP-3-deoxy-D-manno-octulosonate <=> 3-Deoxy-D-manno-octulosonyl-lipid IV(A) + CMP (R04658, EC 2.4.99.12). Catalysed by 3-deoxy-D-manno-octulosonic-acid transferase: AMK58_10825.
8. 3-Deoxy-D-manno-octulosonyl-lipid IV(A) <=> KDO2-lipid IVA. 3-Deoxy-D-manno-octulosonyl-lipid IV(A) + CMP-3-deoxy-D-manno-octulosonate <=> KDO2-lipid IVA + CMP (R05074, EC 2.4.99.13). Catalysed by 3-deoxy-D-manno-octulosonic-acid transferase: AMK58_10825.
9. KDO2-lipid IVA <=> Lauroyl-KDO2-lipid IV(A). Dodecanoyl-[acyl-carrier protein] + KDO2-lipid IVA <=> Lauroyl-KDO2-lipid IV(A) + Acyl-carrier protein (R05146, EC 2.3.1.241). Catalysed by Kdo2-lipid IVA lauroyltransferase/acyltransferase: AMK58_10835.
10. Lauroyl-KDO2-lipid IV(A) <=> KDO2-lipid A. Reaction R05075. No gene is listed for this step.

Reaction sequence 64 (genes listed for only part of it):
1. beta-D-Glucose 6-phosphate <=> D-Glucono-1,5-lactone 6-phosphate. Reaction R02736 or R10907. No gene is listed for this step.
2. D-Glucono-1,5-lactone 6-phosphate <=> 6-Phospho-D-gluconate. Reaction R02035. No gene is listed for this step.
3. 6-Phospho-D-gluconate <=> D-Ribulose 5-phosphate. 6-Phospho-D-gluconate + NADP+ <=> D-Ribulose 5-phosphate + CO2 + NADPH + H+ (R01528, EC 1.1.1.44). Catalysed by 6-phosphogluconate dehydrogenase: AMK58_16595. Alternatively: 6-Phospho-D-gluconate + NAD+ <=> D-Ribulose 5-phosphate + CO2 + NADH + H+ (R10221, EC 1.1.1.343). Catalysed by 6-phosphogluconate dehydrogenase: AMK58_16595.
4. D-Ribulose 5-phosphate <=> D-Xylulose 5-phosphate. Reaction R01529 (AMK58_05705), as in step 4 of reaction sequence 27.
5. From the product of step 3: D-Ribulose 5-phosphate <=> D-Ribose 5-phosphate. Reaction R01056 (AMK58_08325), as in step 5 of reaction sequence 27.
6. D-Ribose 5-phosphate + D-Xylulose 5-phosphate <=> Sedoheptulose 7-phosphate + D-Glyceraldehyde 3-phosphate. Reaction R01641 (AMK58_09315), as in step 3 of reaction sequence 27.
7. Sedoheptulose 7-phosphate + D-Glyceraldehyde 3-phosphate <=> D-Erythrose 4-phosphate + D-Fructose 6-phosphate. Reaction R08575 (AMK58_11780), as in step 2 of reaction sequence 27.
8. D-Erythrose 4-phosphate + D-Xylulose 5-phosphate <=> D-Fructose 6-phosphate + D-Glyceraldehyde 3-phosphate. Reaction R01067 (AMK58_09315), as in step 1 of reaction sequence 27.
9. D-Fructose 6-phosphate <=> alpha-D-Glucose 6-phosphate. Reaction R13199 (pgi), as in step 2 of reaction sequence 7.
10. alpha-D-Glucose 6-phosphate <=> beta-D-Glucose 6-phosphate (R02739, EC 5.3.1.9). Catalysed by glucose-6-phosphate isomerase: pgi.

Reaction sequence 65 (genes listed for only part of it):
1. GTP <=> 2,5-Diamino-6-(5-phospho-D-ribosylamino)pyrimidin-4(3H)-one. GTP + 4 H2O <=> Formate + 2,5-Diamino-6-(5-phospho-D-ribosylamino)pyrimidin-4(3H)-one + 2 Orthophosphate (R00425, EC 3.5.4.25). Catalysed by GTP cyclohydrolase II: AMK58_00290; 3,4-dihydroxy 2-butanone 4-phosphate synthase / GTP cyclohydrolase II: AMK58_08300.
2. 2,5-Diamino-6-(5-phospho-D-ribosylamino)pyrimidin-4(3H)-one <=> 5-Amino-6-(5'-phosphoribosylamino)uracil. 2,5-Diamino-6-(5-phospho-D-ribosylamino)pyrimidin-4(3H)-one + H2O <=> 5-Amino-6-(5'-phosphoribosylamino)uracil + Ammonia (R03459, EC 3.5.4.26). Catalysed by diaminohydroxyphosphoribosylaminopyrimidine deaminase / 5-amino-6-(5-phosphoribosylamino)uracil reductase: AMK58_08310.
3. 5-Amino-6-(5'-phosphoribosylamino)uracil <=> 5-Amino-6-(5'-phospho-D-ribitylamino)uracil. 5-Amino-6-(5'-phospho-D-ribitylamino)uracil + NADP+ <=> 5-Amino-6-(5'-phosphoribosylamino)uracil + NADPH + H+ (R03458, EC 1.1.1.193). Catalysed by diaminohydroxyphosphoribosylaminopyrimidine deaminase / 5-amino-6-(5-phosphoribosylamino)uracil reductase: AMK58_08310.
4. 5-Amino-6-(5'-phospho-D-ribitylamino)uracil <=> 5-Amino-6-(1-D-ribitylamino)uracil. Reaction R07280. No gene is listed for this step.
5. New starting compound: D-Ribulose 5-phosphate <=> L-3,4-Dihydroxybutan-2-one 4-phosphate. D-Ribulose 5-phosphate <=> L-3,4-Dihydroxybutan-2-one 4-phosphate + Formate (R07281, EC 4.1.99.12). Catalysed by 3,4-dihydroxy 2-butanone 4-phosphate synthase: ribB (AMK58_11265); 3,4-dihydroxy 2-butanone 4-phosphate synthase / GTP cyclohydrolase II: AMK58_08300.
6. 5-Amino-6-(1-D-ribitylamino)uracil + L-3,4-Dihydroxybutan-2-one 4-phosphate <=> 6,7-Dimethyl-8-(D-ribityl)lumazine. 5-Amino-6-(1-D-ribitylamino)uracil + L-3,4-Dihydroxybutan-2-one 4-phosphate <=> 6,7-Dimethyl-8-(D-ribityl)lumazine + 2 H2O + Orthophosphate (R04457, EC 2.5.1.78). Catalysed by 6,7-dimethyl-8-ribityllumazine synthase: AMK58_08295.
7. 6,7-Dimethyl-8-(D-ribityl)lumazine <=> Riboflavin. 2 6,7-Dimethyl-8-(D-ribityl)lumazine <=> Riboflavin + 5-Amino-6-(1-D-ribitylamino)uracil (R00066, EC 2.5.1.9). Catalysed by riboflavin synthase: AMK58_08305.
8. Riboflavin <=> FMN. ATP + Riboflavin <=> ADP + FMN (R00549, EC 2.7.1.26). Catalysed by riboflavin kinase / FMN adenylyltransferase: AMK58_10945.
9. FMN <=> FAD. ATP + FMN <=> Diphosphate + FAD (R00161, EC 2.7.7.2). Catalysed by riboflavin kinase / FMN adenylyltransferase: AMK58_10945.

Reaction sequence 66:
1. ADP <=> dADP. dADP + Thioredoxin disulfide + H2O <=> Thioredoxin + ADP (R02017, EC 1.17.4.1). Catalysed by ribonucleoside-diphosphate reductase alpha chain: AMK58_10905, AMK58_19720.
2. dADP <=> dATP. ATP + dADP <=> ADP + dATP (R01137, EC 2.7.4.6). Catalysed by nucleoside-diphosphate kinase: ndk.
3. New starting compound: GDP <=> dGDP. dGDP + Thioredoxin disulfide + H2O <=> GDP + Thioredoxin (R02019, EC 1.17.4.1). Catalysed by ribonucleoside-diphosphate reductase alpha chain: AMK58_10905, AMK58_19720.
4. dGDP <=> dGTP. ATP + dGDP <=> ADP + dGTP (R01857, EC 2.7.4.6). Catalysed by nucleoside-diphosphate kinase: ndk.
5. New starting compound: CDP <=> dCDP. dCDP + Thioredoxin disulfide + H2O <=> Thioredoxin + CDP (R02024, EC 1.17.4.1). Catalysed by ribonucleoside-diphosphate reductase alpha chain: AMK58_10905, AMK58_19720.
6. dCDP <=> dCTP. ATP + dCDP <=> ADP + dCTP (R02326, EC 2.7.4.6). Catalysed by nucleoside-diphosphate kinase: ndk.
7. New starting compound: UDP <=> dUDP. dUDP + Thioredoxin disulfide + H2O <=> Thioredoxin + UDP (R02018, EC 1.17.4.1). Catalysed by ribonucleoside-diphosphate reductase alpha chain: AMK58_10905, AMK58_19720.
8. dUDP <=> dUTP. ATP + dUDP <=> ADP + dUTP (R02331, EC 2.7.4.6). Catalysed by nucleoside-diphosphate kinase: ndk.

Reaction sequence 67 (genes listed for only part of it):
1. Acetyl-CoA <=> Acetoacetyl-CoA. Reaction R00238 (AMK58_22500, AMK58_23235, AMK58_26795, AMK58_19435), as in step 28 of reaction sequence 2.
2. Acetoacetyl-CoA <=> (R)-3-Hydroxybutanoyl-CoA. (R)-3-Hydroxybutanoyl-CoA + NADP+ <=> Acetoacetyl-CoA + NADPH + H+ (R01977, EC 1.1.1.36). Catalysed by acetoacetyl-CoA reductase: AMK58_24020, AMK58_26800.
3. (R)-3-Hydroxybutanoyl-CoA <=> Crotonoyl-CoA. (R)-3-Hydroxybutanoyl-CoA <=> Crotonoyl-CoA + H2O (R03027, EC 4.2.1.55). Catalysed by 3-hydroxybutyryl-CoA dehydratase: AMK58_10940, AMK58_15735.
4. Crotonoyl-CoA <=> (2S)-Ethylmalonyl-CoA. Reaction R09291. No gene is listed for this step.
5. (2S)-Ethylmalonyl-CoA <=> (2R)-Ethylmalonyl-CoA (R09979, EC 5.1.99.1). Catalysed by methylmalonyl-CoA/ethylmalonyl-CoA epimerase: AMK58_06195.
6. (2R)-Ethylmalonyl-CoA <=> (2S)-Methylsuccinyl-CoA. Reaction R09292. No gene is listed for this step.
7. (2S)-Methylsuccinyl-CoA <=> 2-Methylfumaryl-CoA. (2S)-Methylsuccinyl-CoA + Electron-transferring flavoprotein <=> 2-Methylfumaryl-CoA + Reduced electron-transferring flavoprotein (R09293, EC 1.3.8.12). Catalysed by (2S)-methylsuccinyl-CoA dehydrogenase: AMK58_26085.
8. 2-Methylfumaryl-CoA <=> L-erythro-3-Methylmalyl-CoA. Reaction R05076. No gene is listed for this step.
9. L-erythro-3-Methylmalyl-CoA <=> Propanoyl-CoA + Glyoxylate. Reaction R00934. No gene is listed for this step.
10. Glyoxylate <=> L-Malyl-CoA. Reaction R00473. No gene is listed for this step.
11. L-Malyl-CoA <=> (S)-Malate. Reaction R10612. No gene is listed for this step.
12. From the product of step 9: Propanoyl-CoA <=> (S)-Methylmalonyl-CoA. Reaction R01859 (AMK58_18970, AMK58_18975), as in step 1 of reaction sequence 42.
13. (S)-Methylmalonyl-CoA <=> (R)-Methylmalonyl-CoA. Reaction R02765 (AMK58_06195), as in step 2 of reaction sequence 42.
14. (R)-Methylmalonyl-CoA <=> Succinyl-CoA. Reaction R00833 (AMK58_18960), as in step 3 of reaction sequence 42.

Reaction sequence 68 (genes listed for only part of it):
1. D-Glyceraldehyde 3-phosphate + Pyruvate <=> 1-Deoxy-D-xylulose 5-phosphate. Pyruvate + D-Glyceraldehyde 3-phosphate <=> 1-Deoxy-D-xylulose 5-phosphate + CO2 (R05636, EC 2.2.1.7). Catalysed by 1-deoxy-D-xylulose-5-phosphate synthase: AMK58_15535.
2. 1-Deoxy-D-xylulose 5-phosphate <=> 2-C-Methyl-D-erythritol 4-phosphate. 2-C-Methyl-D-erythritol 4-phosphate + NADP+ <=> 1-Deoxy-D-xylulose 5-phosphate + NADPH + H+ (R05688, EC 1.1.1.267). Catalysed by 1-deoxy-D-xylulose-5-phosphate reductoisomerase: AMK58_06285.
3. 2-C-Methyl-D-erythritol 4-phosphate <=> 4-(Cytidine 5'-diphospho)-2-C-methyl-D-erythritol. 2-C-Methyl-D-erythritol 4-phosphate + CTP <=> 4-(Cytidine 5'-diphospho)-2-C-methyl-D-erythritol + Diphosphate (R05633, EC 2.7.7.60). Catalysed by 2-C-methyl-D-erythritol 4-phosphate cytidylyltransferase / 2-C-methyl-D-erythritol 2,4-cyclodiphosphate synthase: ispDF (AMK58_17620).
4. 4-(Cytidine 5'-diphospho)-2-C-methyl-D-erythritol <=> 2-Phospho-4-(cytidine 5'-diphospho)-2-C-methyl-D-erythritol. 4-(Cytidine 5'-diphospho)-2-C-methyl-D-erythritol + ATP <=> 2-Phospho-4-(cytidine 5'-diphospho)-2-C-methyl-D-erythritol + ADP (R05634, EC 2.7.1.148). Catalysed by 4-diphosphocytidyl-2-C-methyl-D-erythritol kinase: AMK58_20090.
5. 2-Phospho-4-(cytidine 5'-diphospho)-2-C-methyl-D-erythritol <=> 2-C-Methyl-D-erythritol 2,4-cyclodiphosphate. 2-Phospho-4-(cytidine 5'-diphospho)-2-C-methyl-D-erythritol <=> 2-C-Methyl-D-erythritol 2,4-cyclodiphosphate + CMP (R05637, EC 4.6.1.12). Catalysed by 2-C-methyl-D-erythritol 4-phosphate cytidylyltransferase / 2-C-methyl-D-erythritol 2,4-cyclodiphosphate synthase: ispDF.
6. 2-C-Methyl-D-erythritol 2,4-cyclodiphosphate <=> 1-Hydroxy-2-methyl-2-butenyl 4-diphosphate. 2-C-Methyl-D-erythritol 2,4-cyclodiphosphate + 2 Reduced ferredoxin <=> 1-Hydroxy-2-methyl-2-butenyl 4-diphosphate + H2O + 2 Oxidized ferredoxin (R08689, EC 1.17.7.1). Catalysed by (E)-4-hydroxy-3-methylbut-2-enyl-diphosphate synthase: AMK58_21025. Alternatively: 1-Hydroxy-2-methyl-2-butenyl 4-diphosphate + H2O + Oxidized flavodoxin <=> 2-C-Methyl-D-erythritol 2,4-cyclodiphosphate + Reduced flavodoxin (R10859, EC 1.17.7.3). Catalysed by (E)-4-hydroxy-3-methylbut-2-enyl-diphosphate synthase: AMK58_21025.
7. 1-Hydroxy-2-methyl-2-butenyl 4-diphosphate <=> Isopentenyl diphosphate. 1-Hydroxy-2-methyl-2-butenyl 4-diphosphate + 2 Reduced ferredoxin + 2 H+ <=> Isopentenyl diphosphate + 2 Oxidized ferredoxin + H2O (R05884, EC 1.17.7.4). Catalysed by 4-hydroxy-3-methylbut-2-en-1-yl diphosphate reductase: ispH (AMK58_09425).
8. Isopentenyl diphosphate <=> Dimethylallyl diphosphate. Reaction R01123. No gene is listed for this step.

Reaction sequence 69 (genes listed for only part of it):
1. L-Lysine <=> 5-Aminopentanamide. Reaction R00449. No gene is listed for this step.
2. 5-Aminopentanamide <=> 5-Aminopentanoate. 5-Aminopentanamide + H2O <=> 5-Aminopentanoate + Ammonia (R02273, EC 3.5.1.30). Catalysed by 5-aminopentanamidase: AMK58_26935.
3. 5-Aminopentanoate <=> 5-Oxopentanoate. 5-Aminopentanoate + 2-Oxoglutarate <=> 5-Oxopentanoate + L-Glutamate (R02274, EC 2.6.1.48). Catalysed by 4-aminobutyrate aminotransferase / (S)-3-amino-2-methylpropionate transaminase / 5-aminovalerate transaminase: AMK58_20310.
4. 5-Oxopentanoate <=> Glutarate. 5-Oxopentanoate + NAD+ + H2O <=> Glutarate + NADH + H+ (R02401, EC 1.2.1.20). Catalysed by succinate-semialdehyde dehydrogenase / glutarate-semialdehyde dehydrogenase: gabD (AMK58_08620), gabD (AMK58_20305).
5. Glutarate + 2-Oxoglutarate <=> (S)-2-Hydroxyglutarate + Succinate. Reaction R12216. No gene is listed for this step.
6. (S)-2-Hydroxyglutarate <=> 2-Oxoglutarate. Reaction R12217. No gene is listed for this step.
7. From the product of step 4: Glutarate <=> Glutaryl-CoA. Glutarate + Succinyl-CoA <=> Glutaryl-CoA + Succinate (R13035, EC 2.8.3.-). Catalysed by glutaryl-CoA transferase: AMK58_20265.
8. Glutaryl-CoA <=> Crotonoyl-CoA. Glutaryl-CoA + Electron-transferring flavoprotein <=> Crotonoyl-CoA + Reduced electron-transferring flavoprotein + CO2 (R02488, EC 1.3.8.6). Catalysed by glutaryl-CoA dehydrogenase: AMK58_20270.
9. Crotonoyl-CoA <=> (S)-3-Hydroxybutanoyl-CoA. Reaction R03026 (AMK58_00900, AMK58_08565, AMK58_12070, AMK58_22535), as in step 26 of reaction sequence 2.
10. (S)-3-Hydroxybutanoyl-CoA <=> Acetoacetyl-CoA. Reaction R01975 (AMK58_19430), as in step 27 of reaction sequence 2.
11. Acetoacetyl-CoA <=> Acetyl-CoA. Reaction R00238 (AMK58_22500, AMK58_23235, AMK58_26795, AMK58_19435), as in step 28 of reaction sequence 2.

Reaction sequence 70 (genes listed for only part of it):
1. L-Methionine <=> S-Adenosyl-L-methionine. Orthophosphate + Diphosphate + S-Adenosyl-L-methionine <=> ATP + L-Methionine + H2O (R00177, EC 2.5.1.6). Catalysed by S-adenosylmethionine synthetase: AMK58_00730.
2. S-Adenosyl-L-methionine <=> S-Adenosylmethioninamine. S-Adenosyl-L-methionine + H+ <=> S-Adenosylmethioninamine + CO2 (R00178, EC 4.1.1.50). Catalysed by S-adenosylmethionine decarboxylase: AMK58_00165.
3. S-Adenosylmethioninamine <=> 5'-Methylthioadenosine. S-Adenosylmethioninamine + Putrescine <=> 5'-Methylthioadenosine + Spermidine (R01920, EC 2.5.1.16). Catalysed by spermidine synthase: AMK58_00160.
4. 5'-Methylthioadenosine <=> 5-Methylthio-D-ribose. 5'-Methylthioadenosine + H2O <=> Adenine + 5-Methylthio-D-ribose (R01401, EC 3.2.2.9). Catalysed by adenosylhomocysteine nucleosidase: AMK58_14595.
5. 5-Methylthio-D-ribose <=> S-Methyl-5-thio-D-ribose 1-phosphate. Reaction R04143. No gene is listed for this step.
Alternative to steps 4-5: 5'-Methylthioadenosine <=> S-Methyl-5-thio-D-ribose 1-phosphate. 5'-Methylthioadenosine + Orthophosphate <=> Adenine + S-Methyl-5-thio-D-ribose 1-phosphate (R01402, EC 2.4.2.28). Catalysed by 5'-methylthioadenosine phosphorylase: AMK58_08395; purine-nucleoside/S-methyl-5'-thioadenosine phosphorylase / adenosine deaminase: AMK58_27335.
6. S-Methyl-5-thio-D-ribose 1-phosphate <=> S-Methyl-5-thio-D-ribulose 1-phosphate (R04420, EC 5.3.1.23). Catalysed by methylthioribose-1-phosphate isomerase: AMK58_12745.
7. S-Methyl-5-thio-D-ribulose 1-phosphate <=> 2,3-Diketo-5-methylthiopentyl-1-phosphate. Reaction R07392. No gene is listed for this step.
8. 2,3-Diketo-5-methylthiopentyl-1-phosphate <=> 2-Hydroxy-3-keto-5-methylthiopentenyl-1-phosphate. Reaction R07393. No gene is listed for this step.
9. 2-Hydroxy-3-keto-5-methylthiopentenyl-1-phosphate <=> 1,2-Dihydroxy-5-(methylthio)pent-1-en-3-one. Reaction R07394. No gene is listed for this step.
10. 1,2-Dihydroxy-5-(methylthio)pent-1-en-3-one <=> 4-Methylthio-2-oxobutanoic acid. 1,2-Dihydroxy-5-(methylthio)pent-1-en-3-one + Oxygen <=> 4-Methylthio-2-oxobutanoic acid + Formate (R07364, EC 1.13.11.54). Catalysed by 1,2-dihydroxy-3-keto-5-methylthiopentene dioxygenase: AMK58_08115.
11. 4-Methylthio-2-oxobutanoic acid => L-Methionine. Reaction R07396 or R12507. No gene is listed for this step.

Reaction sequence 71 (genes listed for only part of it):
1. Chorismate <=> 4-Hydroxybenzoate. Reaction R01302. No gene is listed for this step.
2. 4-Hydroxybenzoate + all-trans-Polyprenyl diphosphate <=> 4-Hydroxy-3-polyprenylbenzoate. all-trans-Polyprenyl diphosphate + 4-Hydroxybenzoate <=> 4-Hydroxy-3-polyprenylbenzoate + Diphosphate (R05000, EC 2.5.1.39). Catalysed by 4-hydroxybenzoate polyprenyltransferase: AMK58_10760.
3. 4-Hydroxy-3-polyprenylbenzoate <=> 2-Polyprenylphenol. 2-Polyprenylphenol + CO2 <=> 4-Hydroxy-3-polyprenylbenzoate (R04985, EC 4.1.1.98). Catalysed by 4-hydroxy-3-polyprenylbenzoate decarboxylase: AMK58_10780; flavin prenyltransferase: AMK58_05165.
4. 2-Polyprenylphenol <=> 2-Polyprenyl-6-hydroxyphenol. Reaction R08768. No gene is listed for this step.
5. 2-Polyprenyl-6-hydroxyphenol <=> 2-Polyprenyl-6-methoxyphenol. 2-Polyprenyl-6-hydroxyphenol + S-Adenosyl-L-methionine <=> 2-Polyprenyl-6-methoxyphenol + S-Adenosyl-L-homocysteine (R08769, EC 2.1.1.222). Catalysed by 2-polyprenyl-6-hydroxyphenyl methylase / 3-demethylubiquinone-9 3-methyltransferase: AMK58_21050.
6. 2-Polyprenyl-6-methoxyphenol <=> 2-Methoxy-6-all-trans-polyprenyl-1,4-benzoquinol. 2-Polyprenyl-6-methoxyphenol + Oxygen <=> 2-Methoxy-6-all-trans-polyprenyl-1,4-benzoquinol + H2O (R12658, EC 1.14.13.-). Catalysed by 2-octaprenyl-6-methoxyphenol hydroxylase: AMK58_13675.
7. 2-Methoxy-6-all-trans-polyprenyl-1,4-benzoquinol <=> 5-Methoxy-2-methyl-3-(all-trans-polyprenyl)benzene-1,4-diol. S-Adenosyl-L-methionine + 2-Methoxy-6-all-trans-polyprenyl-1,4-benzoquinol <=> S-Adenosyl-L-homocysteine + 5-Methoxy-2-methyl-3-(all-trans-polyprenyl)benzene-1,4-diol (R09737, EC 2.1.1.201). Catalysed by demethylmenaquinone methyltransferase / 2-methoxy-6-polyprenyl-1,4-benzoquinol methylase: ubiE (AMK58_00875).
8. 5-Methoxy-2-methyl-3-(all-trans-polyprenyl)benzene-1,4-diol <=> 3-Demethylubiquinol. 5-Methoxy-2-methyl-3-(all-trans-polyprenyl)benzene-1,4-diol + Reduced acceptor + Oxygen <=> 3-Demethylubiquinol + Acceptor + H2O (R12067, EC 1.14.99.60). Catalysed by 3-demethoxyubiquinol 3-hydroxylase: AMK58_03570, AMK58_12380.
9. 3-Demethylubiquinol <=> Ubiquinol. S-Adenosyl-L-methionine + 3-Demethylubiquinol <=> S-Adenosyl-L-homocysteine + Ubiquinol (R12657, EC 2.1.1.64). Catalysed by 2-polyprenyl-6-hydroxyphenyl methylase / 3-demethylubiquinone-9 3-methyltransferase: AMK58_21050.

Reaction sequence 72 (genes listed for only part of it):
1. Glycine <=> L-Serine. 5,10-Methylenetetrahydrofolate + Glycine + H2O <=> Tetrahydrofolate + L-Serine (R00945, EC 2.1.2.1). Catalysed by glycine hydroxymethyltransferase: glyA (AMK58_08320).
2. L-Serine <=> Hydroxypyruvate. Reaction R00588. No gene is listed for this step.
3. Hydroxypyruvate <=> D-Glycerate. D-Glycerate + NAD+ <=> Hydroxypyruvate + NADH + H+ (R01388, EC 1.1.1.26, 1.1.1.81). Catalysed by glyoxylate reductase: AMK58_00835; glyoxylate/hydroxypyruvate reductase: AMK58_11955.
4. D-Glycerate <=> 2-Phospho-D-glycerate. D-Glycerate + ATP <=> 2-Phospho-D-glycerate + ADP (R08572, EC 2.7.1.165). Catalysed by glycerate 2-kinase: AMK58_06950.
5. 2-Phospho-D-glycerate <=> Phosphoenolpyruvate. Reaction R00658 (eno, AMK58_18585), as in step 9 of reaction sequence 7.
6. Phosphoenolpyruvate <=> Oxaloacetate. Orthophosphate + Oxaloacetate <=> H2O + Phosphoenolpyruvate + CO2 (R00345, EC 4.1.1.31). Catalysed by phosphoenolpyruvate carboxylase: AMK58_27060.
7. Oxaloacetate <=> (S)-Malate. Reaction R00342 (AMK58_02575), as in step 10 of reaction sequence 3.
8. (S)-Malate <=> L-Malyl-CoA. Reaction R01256. No gene is listed for this step.
9. L-Malyl-CoA <=> Glyoxylate. Reaction R00473. No gene is listed for this step.
10. Glyoxylate <=> Glycine. Reaction R00588. No gene is listed for this step.

Reaction sequence 73:
1. L-Glutamine <=> Carbamoyl phosphate. 2 ATP + L-Glutamine + HCO3- + H2O <=> 2 ADP + Orthophosphate + L-Glutamate + Carbamoyl phosphate (R00575, EC 6.3.5.5). Catalysed by carbamoyl-phosphate synthase large subunit: AMK58_03370; carbamoyl-phosphate synthase small subunit: AMK58_09845.
2. Carbamoyl phosphate <=> N-Carbamoyl-L-aspartate. Carbamoyl phosphate + L-Aspartate <=> Orthophosphate + N-Carbamoyl-L-aspartate (R01397, EC 2.1.3.2). Catalysed by aspartate carbamoyltransferase catalytic subunit: pyrB (AMK58_19070).
3. N-Carbamoyl-L-aspartate <=> (S)-Dihydroorotate. (S)-Dihydroorotate + H2O <=> N-Carbamoyl-L-aspartate (R01993, EC 3.5.2.3). Catalysed by dihydroorotase: AMK58_11320, AMK58_19075, AMK58_25960.
4. (S)-Dihydroorotate <=> Orotate. (S)-Dihydroorotate + Quinone <=> Orotate + Hydroquinone (R01868, EC 1.3.5.2). Catalysed by dihydroorotate dehydrogenase: AMK58_03010.
5. Orotate + 5-Phospho-alpha-D-ribose 1-diphosphate <=> Orotidine 5'-phosphate. Orotidine 5'-phosphate + Diphosphate <=> Orotate + 5-Phospho-alpha-D-ribose 1-diphosphate (R01870, EC 2.4.2.10). Catalysed by orotate phosphoribosyltransferase: AMK58_10950, AMK58_13220.
6. Orotidine 5'-phosphate <=> UMP. Orotidine 5'-phosphate <=> UMP + CO2 (R00965, EC 4.1.1.23). Catalysed by orotidine-5'-phosphate decarboxylase: AMK58_12580.

Reaction sequence 74 (genes listed for only part of it):
1. L-Leucine <=> 4-Methyl-2-oxopentanoate. L-Leucine + 2-Oxoglutarate <=> 4-Methyl-2-oxopentanoate + L-Glutamate (R01090, EC 2.6.1.42). Catalysed by branched-chain amino acid aminotransferase: AMK58_02695, AMK58_15815, AMK58_24440.
2. 4-Methyl-2-oxopentanoate + Enzyme N6-(lipoyl)lysine => [Dihydrolipoyllysine-residue (2-methylpropanoyl)transferase] S-(3-methylbutanoyl)dihydrolipoyllysine. Reaction R07601 then R07602. No gene is listed for this step.
3. [Dihydrolipoyllysine-residue (2-methylpropanoyl)transferase] S-(3-methylbutanoyl)dihydrolipoyllysine <=> 3-Methylbutanoyl-CoA + Enzyme N6-(dihydrolipoyl)lysine. Reaction R04097. No gene is listed for this step.
4. Enzyme N6-(dihydrolipoyl)lysine <=> Enzyme N6-(lipoyl)lysine. Reaction R07618 (AMK58_11795, AMK58_17640), as in step 6 of reaction sequence 3.
5. From the product of step 3: 3-Methylbutanoyl-CoA <=> 3-Methylcrotonyl-CoA. 3-Methylbutanoyl-CoA + FAD <=> 3-Methylcrotonyl-CoA + FADH2 (R04095, EC 1.3.8.4, 1.3.8.7). Catalysed by acyl-CoA dehydrogenase: AMK58_08915, AMK58_14515, AMK58_22570; isovaleryl-CoA dehydrogenase: AMK58_23230.
6. 3-Methylcrotonyl-CoA <=> 3-Methylglutaconyl-CoA. ATP + 3-Methylcrotonyl-CoA + HCO3- <=> ADP + Orthophosphate + 3-Methylglutaconyl-CoA (R04138, EC 6.4.1.4). Catalysed by 3-methylcrotonyl-CoA carboxylase alpha subunit: AMK58_23255; 3-methylcrotonyl-CoA carboxylase beta subunit: AMK58_23245.
7. 3-Methylglutaconyl-CoA <=> (S)-3-Hydroxy-3-methylglutaryl-CoA. (S)-3-Hydroxy-3-methylglutaryl-CoA <=> 3-Methylglutaconyl-CoA + H2O (R02085, EC 4.2.1.18). Catalysed by methylglutaconyl-CoA hydratase: AMK58_23250.
8. (S)-3-Hydroxy-3-methylglutaryl-CoA <=> Acetoacetate. (S)-3-Hydroxy-3-methylglutaryl-CoA <=> Acetyl-CoA + Acetoacetate (R01360, EC 4.1.3.4). Catalysed by hydroxymethylglutaryl-CoA lyase: AMK58_23260.

Reaction sequence 75:
1. UDP <=> dUDP. Reaction R02018 (AMK58_10905, AMK58_19720), as in step 7 of reaction sequence 66.
2. dUDP <=> dUTP. Reaction R02331 (ndk), as in step 8 of reaction sequence 66.
3. dUTP <=> dUMP. dUTP + H2O <=> dUMP + Diphosphate (R02100, EC 3.6.1.23). Catalysed by dUTP diphosphatase: AMK58_01090.
4. dUMP <=> dTMP. 5,10-Methylenetetrahydrofolate + dUMP + NADPH + H+ <=> Tetrahydrofolate + dTMP + NADP+ (R06613, EC 2.1.1.148). Catalysed by thymidylate synthase (FAD): AMK58_05425.
5. dTMP <=> dTDP. ATP + dTMP <=> ADP + dTDP (R02094, EC 2.7.4.9). Catalysed by dTMP kinase: AMK58_07775.
6. dTDP <=> dTTP. ATP + dTDP <=> ADP + dTTP (R02093, EC 2.7.4.6). Catalysed by nucleoside-diphosphate kinase: ndk.

Reaction sequence 76 (genes listed for only part of it):
1. Sulfur-carrier protein <=> Adenylyl-[sulfur-carrier protein]. Reaction R07459. No gene is listed for this step.
2. Adenylyl-[sulfur-carrier protein] <=> Thiocarboxy-[sulfur-carrier protein]. Reaction R07461. No gene is listed for this step.
3. New starting compound: Glycine <=> Iminoglycine. Glycine + Oxygen <=> Iminoglycine + Hydrogen peroxide (R07463, EC 1.4.3.19). Catalysed by glycine oxidase: AMK58_27130.
4. 1-Deoxy-D-xylulose 5-phosphate + Iminoglycine + Thiocarboxy-[sulfur-carrier protein] <=> 2-[(2R,5Z)-2-Carboxy-4-methylthiazol-5(2H)-ylidene]ethyl phosphate. 1-Deoxy-D-xylulose 5-phosphate + Iminoglycine + Thiocarboxy-[sulfur-carrier protein] <=> 2-[(2R,5Z)-2-Carboxy-4-methylthiazol-5(2H)-ylidene]ethyl phosphate + Sulfur-carrier protein + 2 H2O (R10247, EC 2.8.1.10). Catalysed by thiazole synthase: thiG (AMK58_27120).
5. 2-[(2R,5Z)-2-Carboxy-4-methylthiazol-5(2H)-ylidene]ethyl phosphate <=> 2-(2-Carboxy-4-methylthiazol-5-yl)ethyl phosphate. Reaction R09977. No gene is listed for this step.
6. New starting compound: Aminoimidazole ribotide <=> 4-Amino-2-methyl-5-(phosphooxymethyl)pyrimidine. Aminoimidazole ribotide + S-Adenosyl-L-methionine <=> 4-Amino-2-methyl-5-(phosphooxymethyl)pyrimidine + 5'-Deoxyadenosine + L-Methionine + Formate + CO (R03472, EC 4.1.99.17). Catalysed by phosphomethylpyrimidine synthase: AMK58_06940.
7. 4-Amino-2-methyl-5-(phosphooxymethyl)pyrimidine <=> 4-Amino-5-hydroxymethyl-2-methylpyrimidine diphosphate. ATP + 4-Amino-2-methyl-5-(phosphooxymethyl)pyrimidine <=> ADP + 4-Amino-5-hydroxymethyl-2-methylpyrimidine diphosphate (R04509, EC 2.7.4.7). Catalysed by hydroxymethylpyrimidine/phosphomethylpyrimidine kinase: AMK58_05985.
8. 4-Amino-5-hydroxymethyl-2-methylpyrimidine diphosphate + 2-(2-Carboxy-4-methylthiazol-5-yl)ethyl phosphate <=> Thiamin monophosphate. 4-Amino-5-hydroxymethyl-2-methylpyrimidine diphosphate + 2-(2-Carboxy-4-methylthiazol-5-yl)ethyl phosphate <=> Thiamin monophosphate + Diphosphate + CO2 (R10712, EC 2.5.1.3). Catalysed by thiamine-phosphate pyrophosphorylase: AMK58_06970, AMK58_09345.
9. Thiamin monophosphate <=> Thiamin diphosphate. ATP + Thiamin monophosphate <=> ADP + Thiamin diphosphate (R00617, EC 2.7.4.16). Catalysed by thiamine-monophosphate kinase: AMK58_08285.

Reaction sequence 77 (genes listed for only part of it):
1. GTP <=> Formamidopyrimidine nucleoside triphosphate. Reaction R00428 (AMK58_01675, AMK58_01695), as in step 1 of reaction sequence 60.
2. Formamidopyrimidine nucleoside triphosphate <=> 2,5-Diaminopyrimidine nucleoside triphosphate. Reaction R05046 (AMK58_01675, AMK58_01695), as in step 2 of reaction sequence 60.
3. 2,5-Diaminopyrimidine nucleoside triphosphate <=> 2,5-Diamino-6-(5'-triphosphoryl-3',4'-trihydroxy-2'-oxopentyl)-amino-4-oxopyrimidine. Reaction R05048 (AMK58_01675, AMK58_01695), as in step 3 of reaction sequence 60.
4. 2,5-Diamino-6-(5'-triphosphoryl-3',4'-trihydroxy-2'-oxopentyl)-amino-4-oxopyrimidine <=> 7,8-Dihydroneopterin 3'-triphosphate. Reaction R04639 (AMK58_01675, AMK58_01695), as in step 4 of reaction sequence 60.
5. 7,8-Dihydroneopterin 3'-triphosphate <=> 6-Carboxy-5,6,7,8-tetrahydropterin. Reaction R09959. No gene is listed for this step.
6. 6-Carboxy-5,6,7,8-tetrahydropterin <=> 7-Carboxy-7-carbaguanine. Reaction R10002. No gene is listed for this step.
7. 7-Carboxy-7-carbaguanine <=> 7-Cyano-7-carbaguanine. 2 ATP + Ammonia + 7-Carboxy-7-carbaguanine <=> 2 AMP + 2 Diphosphate + 7-Cyano-7-carbaguanine (R09978, EC 6.3.4.20). Catalysed by 7-cyano-7-deazaguanine synthase: AMK58_11605.

The pathway described above: Metabolic pathways - Azospirillum brasilense Sp 7
KEGG pathway abf01100
